AGORA2 Acinetobacter pittii ANC 3678: Vitamin B2 metabolism
Organism: Acinetobacter pittii ANC 3678
13 reactions and 18 genes.

- D-ribulose 5-phosphate(2-) → 3,4-dihydroxy-2-butanone 4-phosphate + Formate + H+ in the cytosol. 3,4-Dihydroxy-2-butanone-4-phosphate synthase (EC 4.1.99.12), encoded by 1217673.3."2961_6.peg or 1217673.3.632_6".peg.
- 4-(1-D-Ribitylamino)-5-aminouracil + 3,4-dihydroxy-2-butanone 4-phosphate → 6,7-Dimethyl-8-(1-D-ribityl)lumazine + 2 H2O + phosphate in the cytosol. riboflavin synthase (EC 2.5.1.9), encoded by 1217673.3.631_8.peg.
- 2 6,7-Dimethyl-8-(1-D-ribityl)lumazine → 4-(1-D-Ribitylamino)-5-aminouracil + Riboflavin in the cytosol. riboflavin synthase (EC 2.5.1.9), encoded by 1217673.3.140_10.peg.
- ATP + Riboflavin → ADP + FMN + H+ in the cytosol. Riboflavin Kinase (EC 2.7.1.26), encoded by 1217673.3.3273_17_19.peg.
- ATP + FMN + H+ → FAD + Diphosphate in the cytosol. FMN Adenylyltransferase (EC 2.7.7.2), encoded by 1217673.3.3273_17_19.peg.
- FMN + H+ + NADH → Reduced FMN + NAD+ in the cytosol. FMN reductase (EC 1.5.1.29), encoded by WP_005066848.1 or F930_RS09315.
- 2,5-Diamino-6-(ribosylamino)-4-(3H)-pyrimidinone 5-phosphate + H2O + H+ → 5-Amino-6-(5-phosphoribosylamino)uracil + Ammonium in the cytosol. diaminohydroxyphosphoribosylaminopryrimidine deaminase (25drapp) (EC 3.5.4.26), encoded by 1217673.3.138_2_5.peg.
- 5-Amino-6-(5-phosphoribosylamino)uracil + H+ + NADPH → 5-Amino-6-(5-phosphoribitylamino)uracil + NADP+ in the cytosol. 5-amino-6-(5-phosphoribosylamino)uracil reductase (EC 1.1.1.193), encoded by 1217673.3.138_2_5.peg.
- 5-Amino-6-(5-phosphoribitylamino)uracil + H2O → 4-(1-D-Ribitylamino)-5-aminouracil + phosphate in the cytosol. pyrimidine phosphatase (EC 3.1.3.-), encoded by WP_005070996.1.
- GTP + 3 H2O → 2,5-Diamino-6-hydroxy-4-(5-phosphoribosylamino)-pyrimidine + Formate + 2 H+ + Diphosphate in the cytosol. GTP cyclohydrolase II (EC 3.5.4.25), encoded by 1217673.3."632_6.peg or 1217673.3.932".peg.
- 2,5-Diamino-6-hydroxy-4-(5-phosphoribosylamino)-pyrimidine + H2O + H+ → 5-Amino-6-(5-phosphoribosylamino)uracil + Ammonium in the cytosol. diaminohydroxyphosphoribosylaminopyrimidine deaminase (EC 3.5.4.26), encoded by (F930_RS06435 and F930_RS06435) or (F930_RS04450 or WP_002115505.1).
- ATP + GTP → AMP + Guanosine 3-diphosphate 5-triphosphate + H+ in the cytosol. GTP diphosphokinase (EC 2.7.6.5), encoded by F930_RS08265 or F930_RS10070 or WP_002117181.1.
- H2O + NMN → phosphate + N-Ribosylnicotinamide in the cytosol. 5-Nucleotidase (dTMP) (EC 3.1.3.35, 3.1.3.5, 3.1.3.89), encoded by F930_RS15725.